A KEGG organism pathway
Organism: Bifidobacterium dentium JCM 1195 = DSM 20436 (Prokaryotes > Bacteria > Actinomycetota > Bifidobacterium)
The steps and any description are KEGG's general ones. This genome's genes are matched to them by orthology.

[Reactions]
  Nicotinate D-ribonucleotide <=> Deamino-NAD+. ATP + Nicotinate D-ribonucleotide <=> Diphosphate + Deamino-NAD+ (R03005, EC 2.7.7.18). Catalysed by nicotinate-nucleotide adenylyltransferase: BBDE_1202.
  Deamino-NAD+ => NAD+. ATP + Deamino-NAD+ + L-Glutamine + H2O <=> AMP + Diphosphate + NAD+ + L-Glutamate (R00257, EC 6.3.5.1). Catalysed by NAD+ synthase (glutamine-hydrolysing): BBDE_1318.
  Succinate semialdehyde => Succinate. Succinate semialdehyde + NAD+ + H2O <=> Succinate + NADH + H+ (R00713, EC 1.2.1.16). Catalysed by succinate-semialdehyde dehydrogenase / glutarate-semialdehyde dehydrogenase: BBDE_2003.
  Succinate semialdehyde => Succinate. Succinate semialdehyde + NADP+ + H2O <=> Succinate + NADPH + H+ (R00714, EC 1.2.1.16, 1.2.1.79). Catalysed by succinate-semialdehyde dehydrogenase / glutarate-semialdehyde dehydrogenase: BBDE_2003.
  Nicotinate D-ribonucleotide <=> Nicotinate. Nicotinate D-ribonucleotide + Diphosphate + ADP + Orthophosphate <=> Nicotinate + 5-Phospho-alpha-D-ribose 1-diphosphate + ATP + H2O + H+ (R01724, EC 6.3.4.21). Catalysed by nicotinate phosphoribosyltransferase: BBDE_0314.
  Nicotinate D-ribonucleotide => Nicotinate D-ribonucleoside. Nicotinate D-ribonucleotide + H2O <=> Nicotinate D-ribonucleoside + Orthophosphate (R03346, EC 3.1.3.5). Catalysed by 5'-nucleotidase: BBDE_1187, BBDE_1648.
  Deamino-NAD+ => Nicotinate D-ribonucleotide. Deamino-NAD+ + H2O <=> AMP + Nicotinate D-ribonucleotide (R03004, EC 3.6.1.22). Catalysed by NAD+ diphosphatase: BBDE_1713.
  Nicotinamide => Nicotinate. Nicotinamide + H2O <=> Nicotinate + Ammonia (R01268, EC 3.5.1.19). Catalysed by nicotinamidase/pyrazinamidase: BBDE_1069.
  NAD+ => Nicotinamide D-ribonucleotide. NAD+ + H2O <=> AMP + Nicotinamide D-ribonucleotide (R00103, EC 3.6.1.22). Catalysed by NAD+ diphosphatase: BBDE_1713.
  Nicotinamide D-ribonucleotide <=> NAD+. ATP + Nicotinamide D-ribonucleotide <=> Diphosphate + NAD+ (R00137, EC 2.7.7.18). Catalysed by nicotinate-nucleotide adenylyltransferase: BBDE_1202.
  NAD+ => NADP+. ATP + NAD+ <=> ADP + NADP+ (R00104, EC 2.7.1.23). Catalysed by NAD+ kinase: BBDE_1219.
  NAD+ => Nicotinamide. NAD+ + Histone N6-acetyl-L-lysine + H2O <=> Nicotinamide + Histone-L-lysine + O-Acetyl-ADP-ribose + H+ (R10633, EC 2.3.1.286). Catalysed by NAD-dependent protein deacetylase/lipoamidase: BBDE_2086.
  NAD+ => Nicotinamide. NAD+ + Protein N6-acetyl-L-lysine + H2O <=> Nicotinamide + Protein lysine + O-Acetyl-ADP-ribose + H+ (R10634, EC 2.3.1.286). Catalysed by NAD-dependent protein deacetylase/lipoamidase: BBDE_2086.
  NAD+ <=> NADP+. NADPH + NAD+ + H+ <=> NADP+ + NADH + H+ (R13176, EC 7.1.1.1). Catalysed by proton-translocating NAD(P)+ transhydrogenase subunit alpha: BBDE_1004, BBDE_1005; proton-translocating NAD(P)+ transhydrogenase subunit beta: BBDE_1006.
  Nicotinamide D-ribonucleotide => Nicotinate D-ribonucleotide. Nicotinamide D-ribonucleotide + H2O <=> Nicotinate D-ribonucleotide + Ammonia (R02322, EC 3.5.1.42). Catalysed by nicotinamide-nucleotide amidase: BBDE_1357.
  Nicotinamide D-ribonucleotide => Nicotinamide-beta-riboside. Nicotinamide D-ribonucleotide + H2O <=> Nicotinamide-beta-riboside + Orthophosphate (R02323, EC 3.1.3.5). Catalysed by 5'-nucleotidase: BBDE_1187, BBDE_1648.

This pathway is Nicotinate and nicotinamide metabolism - Bifidobacterium dentium JCM 1195 = DSM 20436.
KEGG pathway bdn00760
Class: Metabolism > Metabolism of cofactors and vitamins
